Ubiquinone and other terpenoid-quinone biosynthesis in Salmonella enterica subsp enterica serovar Enteritidis str 648901 6 18
Subsystem of AGORA2 Salmonella enterica subsp enterica serovar Enteritidis str 648901 6 18, a genome-scale metabolic model of Salmonella enterica subsp enterica serovar Enteritidis str 648901 6 18, version 2.01. It holds 24 reactions and 19 genes.

- 2-Octaprenyl-3-methyl-6-methoxy-1,4-benzoquinone + NADPH + O2 → H2O + NADP+ + 2-Octaprenyl-3-methyl-5-hydroxy-6-methoxy-1,4-benzoquinone in the cytosol. oxidoreductase (EC 1.14.13.-), encoded by 984230.3.1657_16.peg.
- S-Adenosyl-L-methionine + 2-Octaprenyl-3-methyl-5-hydroxy-6-methoxy-1,4-benzoquinone ⇌ S-Adenosyl-L-homocysteine + Ubiquinone-8 in the cytosol. 3-demethylubiquinone-9 3-o-methyltransferase (EC 2.1.1.64), encoded by 984230.3.3994_11.peg or 984230.3.3994_11.peg or 984230.3.465_11.peg or 984230.3.465_11.peg.
- 2-Demethylmenaquinone 8 + S-Adenosyl-L-methionine ⇌ S-Adenosyl-L-homocysteine + H+ + Menaquinone 8 in the cytosol. S-adenosylmethione:2-demthylmenaquinone methyltransferase (menaquinone 8), encoded by 984230.3.657.peg.
- 2-Demethylmenaquinol 8 + S-Adenosyl-L-methionine → S-Adenosyl-L-homocysteine + H+ + Menaquinol 8 in the cytosol. S-adenosylmethione:2-demthylmenaquinole methyltransferase (menaquinone 8) (EC 2.1.1.163), no gene assigned.
- chorismate → 4-hydroxybenzoate + Pyruvate in the cytosol. Chorismate pyruvate lyase (EC 4.1.3.40), encoded by 984230.3.2934_1.peg.
- 4-hydroxybenzoate + all-trans-Octaprenyl diphosphate → 3-Octaprenyl-4-hydroxybenzoate + Diphosphate in the cytosol. Hydroxybenzoate octaprenyltransferase (EC 2.5.1.39), encoded by 984230.3.2935_4.peg.
- 3-Octaprenyl-4-hydroxybenzoate + H+ → 2-Octaprenylphenol + CO2 in the cytosol. Octaprenyl-hydroxybenzoate decarboxylase (EC 4.1.1.-), encoded by 984230.3.649_6.peg.
- 2-Octaprenylphenol + H+ + NADPH + O2 → 2-Octaprenyl-6-hydroxyphenol + H2O + NADP+ in the cytosol. R04987 (EC 1.14.13.-), encoded by 984230.3.2333.peg.
- 2-Octaprenyl-6-hydroxyphenol + S-Adenosyl-L-methionine → 2-Octaprenyl-6-methoxyphenol + S-Adenosyl-L-homocysteine + H+ in the cytosol. 2-octaprenyl-6-hydroxyphenol methylase (EC 2.1.1.222, 2.1.1.64), encoded by 984230.3.3994_11.peg or 984230.3.3994_11.peg or 984230.3.465_11.peg or 984230.3.465_11.peg.
- 2-Octaprenyl-6-methoxyphenol + O2 → 2-Octaprenyl-6-methoxy-1,4-benzoquinone + H2O in the cytosol. 2-octaprenyl-6-methoxyphenol hydroxylase (EC 1.14.13.-), encoded by 984230.3.2332.peg.
- 2-Octaprenyl-6-methoxyphenol + 2 ATP + 3 H2O + NAD+ → 2-Octaprenyl-6-methoxy-1,4-benzoquinol + 2 ADP + 3 H+ + NADH + 2 phosphate in the cytosol. 2-octaprenyl-6-methoxyphenol hydroxylase (anaerobic) (EC 1.14.13.-), no gene assigned.
- 2-Octaprenyl-6-methoxy-1,4-benzoquinol + S-Adenosyl-L-methionine → 2-Octaprenyl-3-methyl-6-methoxy- 1,4-benzoquinol + S-Adenosyl-L-homocysteine + H+ in the cytosol. 2-Octaprenyl-6-methoxy-benzoquinol methylase (EC 2.1.1.201), no gene assigned.
- 2-Octaprenyl-3-methyl-6-methoxy- 1,4-benzoquinol + 2 ATP + 3 H2O + NAD+ → 2-Octaprenyl-3-methyl-5-hydroxy-6-methoxy-1,4-benzoquinol + 2 ADP + 3 H+ + NADH + 2 phosphate in the cytosol. 2-Octaprenyl-3-methyl-6-methoxy-1,4-benzoquinol hydroxylase (anaerobic) (EC 1.14.13.-), no gene assigned.
- 2-Octaprenyl-3-methyl-5-hydroxy-6-methoxy-1,4-benzoquinol + S-Adenosyl-L-methionine → S-Adenosyl-L-homocysteine + H+ + Ubiquinol-8 in the cytosol. 3-Dimethylubiquinonol 3-methyltransferase (EC 2.1.1.64), no gene assigned.
- 2-Octaprenylphenol + 2 ATP + 3 H2O + NAD+ → 2-Octaprenyl-6-hydroxyphenol + 2 ADP + 3 H+ + NADH + 2 phosphate in the cytosol. 2-Octaprenylphenol hydroxylase (anaerobic), no gene assigned.
- chorismate ⇌ Isochorismate in the cytosol. isochorismate synthase (EC 5.4.99.6), encoded by 984230.3.2878.peg.
- 2-Oxoglutarate + H+ + Isochorismate → 2-Succinyl-5-enolpyruvyl-6-hydroxy-3-cyclohexene-1-carboxylate + CO2 in the cytosol. 2-succinyl-5-enolpyruvyl-6-hydroxy-3-cyclohexene-1-carboxylic-acid synthase (EC 2.2.1.9), encoded by 984230.3.2879.peg.
- 2-Succinyl-5-enolpyruvyl-6-hydroxy-3-cyclohexene-1-carboxylate → 2-Succinyl-6-hydroxy-2,4-cyclohexadiene-1-carboxylate + Pyruvate in the cytosol. 2-succinyl-6-hydroxy-2,4-cyclohexadiene-1-carboxylate synthase (EC 4.2.99.20), encoded by 984230.3.2880.peg.
- 2-Succinyl-6-hydroxy-2,4-cyclohexadiene-1-carboxylate → H2O + o-Succinylbenzoate in the cytosol. O-succinylbenzoate-CoA synthase (EC 4.2.1.-), encoded by 984230.3.2882.peg.
- ATP + CoA + o-Succinylbenzoate → AMP + Diphosphate + O-Succinylbenzoyl-CoA in the cytosol. o-succinylbenzoate-CoA ligase (EC 6.2.1.26), encoded by 984230.3.2883.peg.
- H+ + O-Succinylbenzoyl-CoA → 1,4-Dihydroxy-2-naphthoyl-CoA + H2O in the cytosol. 1,4-dihydroxy-2-naphthoyl-CoA synthase, encoded by SEEE1616_RS35655 or SEEE1616_RS36365.
- 1,4-Dihydroxy-2-naphthoyl-CoA + H2O → CoA + 1,4-Dihydroxy-2-naphthoate + H+ in the cytosol. 1,4-dihydroxy-2-naphthoyl-CoA hydrolase, encoded by 984230.3.4175.peg.
- 1,4-Dihydroxy-2-naphthoate + all-trans-Octaprenyl diphosphate → 2-Demethylmenaquinone 8 + CO2 + H+ + Diphosphate in the cytosol. 1,4-dihydroxy-2-naphthoate octaprenyltransferase, encoded by 984230.3.3394.peg.
- O-Succinylbenzoyl-CoA → CoA + 1,4-Dihydroxy-2-naphthoate in the cytosol. naphthoate synthase (EC 4.1.3.36), encoded by 984230.3.2881.peg.

Genes: 984230.3.1657_16.peg, 984230.3.2332.peg, 984230.3.657.peg, 984230.3.2934_1.peg, 984230.3.3394.peg, SEEE1616_RS35655, SEEE1616_RS36365, 984230.3.3994_11.peg, 984230.3.465_11.peg, 984230.3.2935_4.peg, 984230.3.2878.peg, 984230.3.4175.peg, 984230.3.2333.peg, 984230.3.2881.peg, 984230.3.649_6.peg, 984230.3.2879.peg, 984230.3.2880.peg, 984230.3.2883.peg, 984230.3.2882.peg